# Cardiolipin Biosynthesis CL(13:0/i-16:0/23:0/25:0) (SMP0198109)

Organism: Homo sapiens
Category: Metabolic

## Summary
Cardiolipin (CL) is an important component of the inner mitochondrial membrane where it constitutes about 20% of the total lipid composition. It is essential for the optimal function of numerous enzymes that are involved in mitochondrial energy metabolism (Wikipedia). Cardiolipin biosynthesis occurs mainly in the mitochondria, but there also exists an alternative synthesis route for CDP-diacylglycerol that takes place in the endoplasmic reticulum. This second route may supplement this pathway. All membrane-localized enzymes are coloured dark green in the image. First, dihydroxyacetone phosphate (or glycerone phosphate) from glycolysis is used by the cytosolic enzyme glycerol-3-phosphate dehydrogenase [NAD(+)] to synthesize sn-glycerol 3-phosphate. Second, the mitochondrial outer membrane enzyme glycerol-3-phosphate acyltransferase esterifies an acyl-group to the sn-1 position of sn-glycerol 3-phosphate to form 1-acyl-sn-glycerol 3-phosphate (lysophosphatidic acid or LPA). Third, the enzyme 1-acyl-sn-glycerol-3-phosphate acyltransferase converts LPA into phosphatidic acid (PA or 1,2-diacyl-sn-glycerol 3-phosphate) by esterifying an acyl-group to the sn-2 position of the glycerol backbone. PA is then transferred to the inner mitochondrial membrane to continue cardiolipin synthesis. Fourth, magnesium-dependent phosphatidate cytidylyltransferase catalyzes the conversion of PA into CDP-diacylglycerol. Fifth, CDP-diacylglycerol--glycerol-3-phosphate 3-phosphatidyltransferase synthesizes phosphatidylglycerophosphate (PGP). Sixth, phosphatidylglycerophosphatase and protein-tyrosine phosphatase dephosphorylates PGP to form phosphatidylglycerol (PG). Last, cardiolipin synthase catalyzes the synthesis of cardiolipin by transferring a phosphatidyl group from a second CDP-diacylglycerol to PG. It requires a divalent metal cation cofactor.

## References
PMID 16678169, PMID 21173190, PMID 22409430, PMID 18238778, PMID 16460752, PMID 24549054, PMID 7772607, PMID 14702039, PMID 17974005